KBase model GCF_000317305.3: Fatty acid elongation
Organism: Mycolicibacterium neoaurum VKM Ac-1815D
17 reactions and 44 genes.
The model file names no subsystems; reactions are grouped by the subsystem or pathway that their identifiers have in BiGG, VMH, KEGG or MetaCyc, so a group may be only a fragment of its pathway.

reaction | equation | compartment | EC | gene rule | PMID
rxn03239_c0: (S)-3-Hydroxyhexadecanoyl-CoA:NAD+ oxidoreductase | NAD + (S)-3-Hydroxyhexadecanoyl-CoA <-> NADH + H+ + 3-Oxopalmitoyl-CoA | cytosol | 1.1.1.211, 1.1.1.35 | D174_RS20730 and D174_RS22830 and D174_RS05195 and D174_RS01500 | -
rxn02804_c0: myristoyl-CoA:acetylCoA C-myristoyltransferase | Acetyl-CoA + Myristoyl-CoA <-> CoA + 3-Oxopalmitoyl-CoA | cytosol | 2.3.1.155, 2.3.1.16 | D174_RS21150 and D174_RS16030 and D174_RS24115 and D174_RS22835 and D174_RS21230 and D174_RS22430 and D174_RS08625 and D174_RS19500 and D174_RS12455 and D174_RS20790 and D174_RS02955 and D174_RS19695 | -
rxn03248_c0: Hexanoyl-CoA:acetyl-CoA C-acyltransferase | Acetyl-CoA + Hexanoyl-CoA <-> CoA + 3-Oxooctanoyl-CoA | cytosol | 2.3.1.16 | D174_RS21150 and D174_RS16030 and D174_RS24115 and D174_RS22835 and D174_RS21230 and D174_RS22430 and D174_RS08625 and D174_RS19500 and D174_RS12455 and D174_RS20790 and D174_RS02955 and D174_RS19695 | -
rxn03246_c0: (S)-Hydroxyoctanoyl-CoA:NAD+ oxidoreductase | NAD + (S)-Hydroxyoctanoyl-CoA <-> NADH + H+ + 3-Oxooctanoyl-CoA | cytosol | 1.1.1.211, 1.1.1.35 | D174_RS22830 and D174_RS01500 and D174_RS20730 and D174_RS05195 | -
rxn03245_c0: (S)-Hydroxydecanoyl-CoA hydro-lyase | (S)-Hydroxydecanoyl-CoA <-> H2O + (2E)-Decenoyl-CoA | cytosol | 4.2.1.17, 4.2.1.74 | D174_RS16200 and D174_RS06360 and D174_RS07925 and D174_RS16125 and D174_RS07605 and D174_RS19295 and D174_RS15240 and D174_RS06350 and D174_RS13160 and D174_RS16190 and D174_RS20785 and D174_RS23645 and D174_RS06075 and D174_RS10205 and D174_RS20740 and D174_RS21595 and D174_RS11335 and D174_RS22495 and D174_RS04995 and D174_RS17795 and D174_RS05010 and D174_RS16195 and D174_RS00230 | -
rxn02911_c0: (S)-3-Hydroxydodecanoyl-CoA hydro-lyase | (S)-3-Hydroxydodecanoyl-CoA <-> H2O + (2E)-Dodecenoyl-CoA | cytosol | 4.2.1.17, 4.2.1.74 | D174_RS16200 and D174_RS06360 and D174_RS07925 and D174_RS16125 and D174_RS07605 and D174_RS19295 and D174_RS15240 and D174_RS06350 and D174_RS13160 and D174_RS16190 and D174_RS20785 and D174_RS23645 and D174_RS06075 and D174_RS10205 and D174_RS20740 and D174_RS21595 and D174_RS11335 and D174_RS22495 and D174_RS04995 and D174_RS17795 and D174_RS05010 and D174_RS16195 and D174_RS00230 | -
rxn06777_c0: (S)-3-Hydroxytetradecanoyl-CoA:NAD+ oxidoreductase | NAD + (S)-3-Hydroxytetradecanoyl-CoA <-> NADH + H+ + 3-Oxotetradecanoyl-CoA | cytosol | 1.1.1.211, 1.1.1.35 | D174_RS22830 and D174_RS05195 and D174_RS20730 and D174_RS01500 | -
rxn06510_c0: Lauroyl-CoA:acetyl-CoA C-acyltransferase | Acetyl-CoA + Lauroyl-CoA <-> CoA + 3-Oxotetradecanoyl-CoA | cytosol | 2.3.1.16 | D174_RS21150 and D174_RS16030 and D174_RS24115 and D174_RS22835 and D174_RS21230 and D174_RS22430 and D174_RS08625 and D174_RS19500 and D174_RS12455 and D174_RS20790 and D174_RS02955 and D174_RS19695 | -
rxn03240_c0: (S)-3-Hydroxyhexadecanoyl-CoA hydro-lyase | (S)-3-Hydroxyhexadecanoyl-CoA <-> H2O + (2E)-Hexadecenoyl-CoA | cytosol | 4.2.1.17, 4.2.1.74 | D174_RS16200 and D174_RS06360 and D174_RS07925 and D174_RS16125 and D174_RS07605 and D174_RS19295 and D174_RS15240 and D174_RS06350 and D174_RS13160 and D174_RS16190 and D174_RS20785 and D174_RS23645 and D174_RS06075 and D174_RS10205 and D174_RS20740 and D174_RS21595 and D174_RS11335 and D174_RS22495 and D174_RS04995 and D174_RS17795 and D174_RS05010 and D174_RS16195 and D174_RS00230 | -
rxn03244_c0: (S)-Hydroxydecanoyl-CoA:NAD+ oxidoreductase | NAD + (S)-Hydroxydecanoyl-CoA <-> NADH + H+ + 3-Oxodecanoyl-CoA | cytosol | 1.1.1.211, 1.1.1.35 | D174_RS20730 and D174_RS22830 and D174_RS05195 and D174_RS01500 | -
rxn02680_c0: Octanoyl-CoA:acetyl-CoA C-acyltransferase | Acetyl-CoA + Octanoyl-CoA <-> CoA + 3-Oxodecanoyl-CoA | cytosol | 2.3.1.16 | D174_RS21150 and D174_RS16030 and D174_RS24115 and D174_RS22835 and D174_RS21230 and D174_RS22430 and D174_RS08625 and D174_RS19500 and D174_RS12455 and D174_RS20790 and D174_RS02955 and D174_RS19695 | -
rxn03247_c0: (S)-Hydroxyoctanoyl-CoA hydro-lyase | (S)-Hydroxyoctanoyl-CoA <-> H2O + (2E)-Octenoyl-CoA | cytosol | 4.2.1.17, 4.2.1.74 | D174_RS16200 and D174_RS06360 and D174_RS07925 and D174_RS16125 and D174_RS07605 and D174_RS19295 and D174_RS15240 and D174_RS06350 and D174_RS13160 and D174_RS16190 and D174_RS20785 and D174_RS23645 and D174_RS06075 and D174_RS10205 and D174_RS20740 and D174_RS21595 and D174_RS11335 and D174_RS22495 and D174_RS04995 and D174_RS17795 and D174_RS05010 and D174_RS16195 and D174_RS00230 | -
rxn03243_c0: Decanoyl-CoA:acetyl-CoA C-acyltransferase | Acetyl-CoA + Decanoyl-CoA <-> CoA + 3-Oxododecanoyl-CoA | cytosol | 2.3.1.16 | D174_RS21150 and D174_RS16030 and D174_RS24115 and D174_RS22835 and D174_RS21230 and D174_RS22430 and D174_RS08625 and D174_RS19500 and D174_RS12455 and D174_RS20790 and D174_RS02955 and D174_RS19695 | -
rxn03242_c0: (S)-3-Hydroxydodecanoyl-CoA:NAD+ oxidoreductase | NAD + (S)-3-Hydroxydodecanoyl-CoA <-> NADH + H+ + 3-Oxododecanoyl-CoA | cytosol | 1.1.1.211, 1.1.1.35 | D174_RS20730 and D174_RS22830 and D174_RS05195 and D174_RS01500 | -
rxn03249_c0: (S)-Hydroxyhexanoyl-CoA:NAD+ oxidoreductase | NAD + (S)-Hydroxyhexanoyl-CoA <-> NADH + H+ + 3-Oxohexanoyl-CoA | cytosol | 1.1.1.211, 1.1.1.35 | D174_RS20730 and D174_RS22830 and D174_RS05195 and D174_RS01500 | -
rxn00874_c0: butanoyl-CoA:acetyl-CoA C-butanoyltransferase | Acetyl-CoA + Butyryl-CoA <-> CoA + 3-Oxohexanoyl-CoA | cytosol | 2.3.1.16, 2.3.1.9 | (D174_RS21150 and D174_RS16030 and D174_RS24115 and D174_RS22835 and D174_RS21230 and D174_RS22430 and D174_RS08625 and D174_RS19500 and D174_RS12455 and D174_RS20790 and D174_RS02955 and D174_RS19695) or (D174_RS21150 and D174_RS16030 and D174_RS16170 and D174_RS24115 and D174_RS22050 and D174_RS23705 and D174_RS22835 and D174_RS09905 and D174_RS08625 and D174_RS19500 and D174_RS12455 and D174_RS20790 and D174_RS02955 and D174_RS19695 and D174_RS15370) | -
rxn03241_c0: (S)-3-Hydroxytetradecanoyl-CoA hydro-lyase | (S)-3-Hydroxytetradecanoyl-CoA <-> H2O + (2E)-Tetradecenoyl-CoA | cytosol | 4.2.1.17, 4.2.1.74 | D174_RS16200 and D174_RS06360 and D174_RS07925 and D174_RS16125 and D174_RS07605 and D174_RS19295 and D174_RS15240 and D174_RS06350 and D174_RS13160 and D174_RS16190 and D174_RS20785 and D174_RS23645 and D174_RS06075 and D174_RS10205 and D174_RS20740 and D174_RS21595 and D174_RS11335 and D174_RS22495 and D174_RS04995 and D174_RS17795 and D174_RS05010 and D174_RS16195 and D174_RS00230 | -